One subsystem of Lactobacillus reuteri strain An71 (Tjmoutinho/Lactobacillus), a genome-scale metabolic model of Limosilactobacillus reuteri: 8 reactions and 17 genes.
The model file names no subsystems; reactions are grouped by the subsystem or pathway that their identifiers have in BiGG, VMH, KEGG or MetaCyc, so a group may be only a fragment of its pathway.

1. (R)-Lactate:ferricytochrome-c 2-oxidoreductase, EC 1.1.2.4
   2 Cytochrome c3+ + D-Lactate ⇌ Pyruvate + 2 H+ + 2 Cytochrome c2+  (cytosol)
   Genes: 1598_._312_._peg_._1019 or 1598_._312_._peg_._1418 or 1598_._312_._peg_._1894 or 1598_._312_._peg_._454

2. ATP:pyruvate,water phosphotransferase, EC 2.7.9.2
   H2O + ATP + Pyruvate → Phosphate + AMP + Phosphoenolpyruvate + 3 H+  (cytosol)
   Genes: 1598_._312_._peg_._1530

3. (R)-Lactate:NAD+ oxidoreductase, EC 1.1.1.28
   NAD + D-Lactate ⇌ NADH + Pyruvate + H+  (cytosol)
   Genes: (1598_._312_._peg_._1019 or 1598_._312_._peg_._1418 or 1598_._312_._peg_._1894 or 1598_._312_._peg_._454) or (1598_._312_._peg_._1019 or 1598_._312_._peg_._1418 or 1598_._312_._peg_._1894 or 1598_._312_._peg_._454)

4. (S)-Lactate:ferricytochrome-c 2-oxidoreductase, EC 1.1.2.3
   2 Cytochrome c3+ + L-Lactate ⇌ Pyruvate + 2 H+ + 2 Cytochrome c2+  (cytosol)
   Genes: 1598_._312_._peg_._1657 or 1598_._312_._peg_._2021 or 1598_._312_._peg_._422 or 1598_._312_._peg_._572 or 1598_._312_._peg_._632 or 1598_._312_._peg_._865

5. oxaloacetate carboxy-lyase (pyruvate-forming), EC 1.1.1.38, 1.1.1.40, 4.1.1.112
   Oxaloacetate + H+ → CO2 + Pyruvate  (cytosol)
   Genes: 1598_._312_._peg_._215

6. (S)-malate:NAD+ oxidoreductase (decarboxylating), EC 1.1.1.38, 1.1.1.39
   NAD + L-Malate → NADH + CO2 + Pyruvate  (cytosol)
   Genes: 1598_._312_._peg_._697

7. diphosphate:acetate phosphotransferase, EC 2.7.2.12
   PPi + Acetate ⇌ Phosphate + Acetylphosphate  (cytosol)
   Genes: 1598_._312_._peg_._530

8. (S)-lactate acetaldehyde-lyase (formate-forming), EC 4.1.2.36
   L-Lactate ⇌ Formate + Acetaldehyde  (cytosol)
   Genes: 1598_._312_._peg_._1457 or 1598_._312_._peg_._1458 or 1598_._312_._peg_._1919

Genes: 1598_._312_._peg_._1019, 1598_._312_._peg_._1418, 1598_._312_._peg_._1894, 1598_._312_._peg_._454, 1598_._312_._peg_._1530, 1598_._312_._peg_._215, 1598_._312_._peg_._1657, 1598_._312_._peg_._2021, 1598_._312_._peg_._422, 1598_._312_._peg_._572, 1598_._312_._peg_._632, 1598_._312_._peg_._865, 1598_._312_._peg_._697, 1598_._312_._peg_._530, 1598_._312_._peg_._1457, 1598_._312_._peg_._1458, 1598_._312_._peg_._1919

Subsystem: Pyruvate metabolism